Urea cycle in Staphylococcus aureus M1228
Subsystem of AGORA2 Staphylococcus aureus M1228, a genome-scale metabolic model of Staphylococcus aureus M1228, version 2.01. It holds 6 reactions and 7 genes.

1. N-acetylglutamate synthase (ACGS), EC 2.3.1.1
   Acetyl-CoA + L-glutamate => N-acetyl-L-glutamate(2-) + CoA + H+  (cytosol)
   Genes: 1303785.3.806_19_1.peg or 1303785.3.806_19_1.peg

2. Acetylornithine deacetylase, reversible (ACODAr), EC 3.5.1.14, 3.5.1.16
   N(2)-acetyl-L-ornithine + H2O <=> Acetate + Ornithine  (cytosol)
   Genes: 1303785.3.1462.peg or 1303785.3.808_15.peg

3. ornithine carbamoyltransferase (OCBT), EC 2.1.3.3
   Carbamoyl phosphate + Ornithine <=> L-citrulline + H+ + phosphate  (cytosol)
   Genes: 1303785.3.1680_21.peg or 1303785.3.574_21.peg

4. N-acetyl-g-glutamyl-phosphate reductase (AGPR), EC 1.2.1.38
   2-acetamido-5-oxopentanoate + NADP+ + phosphate <=> N-acetyl-L-gamma-glutamyl phosphate(3-) + H+ + NADPH  (cytosol)
   Genes: 1303785.3.805_5.peg

5. Arginase (ARGN), EC 3.5.3.1
   L-arginine + H2O => Ornithine + Urea  (cytosol)
   Genes: I894_RS04545

6. Spermidine Synthase (SPMS), EC 2.5.1.16
   S-Adenosylmethioninamine + Putrescine => 5-Methylthioadenosine + H+ + Spermidine  (cytosol)

Genes: 1303785.3.806_19_1.peg, 1303785.3.1462.peg, 1303785.3.808_15.peg, 1303785.3.805_5.peg, I894_RS04545, 1303785.3.1680_21.peg, 1303785.3.574_21.peg